Aromatic Compounds Degradation, B Ketoadipate pathway in an organism or community that the file does not name
Subsystem of NT5019 (franciscozorrilla/melanie_screen_GEMs), a genome-scale metabolic model of an organism or community that the file does not name. It holds 5 reactions and 1 gene.
The model file names no subsystems; reactions are grouped by the subsystem or pathway that their identifiers have in BiGG, VMH, KEGG or MetaCyc, so a group may be only a fragment of its pathway.

1. Dehydroshikimate dehydratase (DHSKDH), EC 4.2.1.118
   3-Dehydroshikimate → H2O + 3,4-Dihydroxybenzoate  (cytosol)

2. Protocatechuate 3 4 dioxygenase (PCADYOX), EC 1.13.11.3
   O2 + 3,4-Dihydroxybenzoate → 2 H+ + Cis,cis-Butadiene-1,2,4-tricarboxylate  (cytosol)

3. MUCCY kt (MUCCY_kt), EC 5.5.1.2
   H+ + Cis,cis-Butadiene-1,2,4-tricarboxylate → 4-Carboxymuconolactone  (cytosol)

4. 4CMLCL kt (4CMLCL_kt), EC 4.1.1.44
   H+ + 4-Carboxymuconolactone → CO2 + 5-Oxo-4,5-dihydrofuran-2-acetate  (cytosol)
   Genes: NZ_CP085932_1_1862

5. 3-oxoadipate enol-lactone hydrolase (OXOAEL), EC 3.1.1.24
   H2O + 5-Oxo-4,5-dihydrofuran-2-acetate → H+ + 3-Oxoadipate  (cytosol)